A KEGG organism pathway
Organism: Synechococcus sp. JA-3-3Ab (Prokaryotes > Bacteria > Cyanobacteriota > Synechococcus)
Projected from a reference pathway through KEGG orthologs, so not all of it need apply to this organism.

## Reaction sequence 1
Step 1: GDP-mannose => GDP-4-dehydro-6-deoxy-D-mannose. GDP-mannose <=> GDP-4-dehydro-6-deoxy-D-mannose + H2O (R00888, EC 4.2.1.47). Catalysed by GDPmannose 4,6-dehydratase: gmd (CYA_1520).
Step 2: GDP-4-dehydro-6-deoxy-D-mannose => GDP-L-fucose. GDP-L-fucose + NADP+ <=> GDP-4-dehydro-6-deoxy-D-mannose + NADPH + H+ (R05692, EC 1.1.1.271). Catalysed by GDP-L-fucose synthase: CYA_1879.

## Further reactions
* UDP-glucose => UDP-glucuronate. UDP-glucose + H2O + 2 NAD+ <=> UDP-glucuronate + 2 NADH + 2 H+ (R00286, EC 1.1.1.22). Catalysed by UDPglucose 6-dehydrogenase: CYA_0485.
* UDP-N-acetyl-alpha-D-glucosamine <=> UDP-N-acetyl-D-mannosamine (R00420, EC 5.1.3.14). Catalysed by UDP-N-acetylglucosamine 2-epimerase (non-hydrolysing): CYA_0107.
* N-Acetyl-alpha-D-glucosamine 1-phosphate => UDP-N-acetyl-alpha-D-glucosamine. UTP + N-Acetyl-alpha-D-glucosamine 1-phosphate <=> Diphosphate + UDP-N-acetyl-alpha-D-glucosamine (R00416, EC 2.7.7.23). Catalysed by bifunctional UDP-N-acetylglucosamine pyrophosphorylase / glucosamine-1-phosphate N-acetyltransferase: glmU (CYA_1151).

## Other genes on the map
* CYA_0028: putative mannose-6-phosphate isomerase [K01809; EC 5.3.1.8]
* CYA_2501: mannose-6-phosphate isomerase family protein [K01809; EC 5.3.1.8]

The pathway described above: O-Antigen nucleotide sugar biosynthesis - Synechococcus sp. JA-3-3Ab
KEGG pathway cya00541
Class: Metabolism > Glycan biosynthesis and metabolism

## Modules complete in this genome
* GDP-L-Fuc biosynthesis, GDP-Man => GDP-L-Fuc (M01016)
